Cardiolipin Biosynthesis CL(20:5(5Z,8Z,11Z,14Z,17Z)/18:2(9Z,12Z)/16:1(9Z)/18:0) (SMP0704587)

Organism: Rattus norvegicus
Category: Metabolite Pathway / Metabolic
Propagated by homology from SMP0243069

Summary
Cardiolipin (CL) is an important component of the inner mitochondrial membrane where it constitutes about 20% of the total lipid composition. It is essential for the optimal function of numerous enzymes that are involved in mitochondrial energy metabolism (Wikipedia). Cardiolipin biosynthesis occurs mainly in the mitochondria, but there also exists an alternative synthesis route for CDP-diacylglycerol that takes place in the endoplasmic reticulum. This second route may supplement this pathway. All membrane-localized enzymes are coloured dark green in the image. First, dihydroxyacetone phosphate (or glycerone phosphate) from glycolysis is used by the cytosolic enzyme glycerol-3-phosphate dehydrogenase [NAD(+)] to synthesize sn-glycerol 3-phosphate. Second, the mitochondrial outer membrane enzyme glycerol-3-phosphate acyltransferase esterifies an acyl-group to the sn-1 position of sn-glycerol 3-phosphate to form 1-acyl-sn-glycerol 3-phosphate (lysophosphatidic acid or LPA). Third, the enzyme 1-acyl-sn-glycerol-3-phosphate acyltransferase converts LPA into phosphatidic acid (PA or 1,2-diacyl-sn-glycerol 3-phosphate) by esterifying an acyl-group to the sn-2 position of the glycerol backbone. PA is then transferred to the inner mitochondrial membrane to continue cardiolipin synthesis. Fourth, magnesium-dependent phosphatidate cytidylyltransferase catalyzes the conversion of PA into CDP-diacylglycerol. Fifth, CDP-diacylglycerol--glycerol-3-phosphate 3-phosphatidyltransferase synthesizes phosphatidylglycerophosphate (PGP). Sixth, phosphatidylglycerophosphatase and protein-tyrosine phosphatase dephosphorylates PGP to form phosphatidylglycerol (PG). Last, cardiolipin synthase catalyzes the synthesis of cardiolipin by transferring a phosphatidyl group from a second CDP-diacylglycerol to PG. It requires a divalent metal cation cofactor.

References
PMID 15057822, PMID 22673903, PMID 15489334, PMID 15632090